bin13.mdl (vicru93/Community-scale-metabolic-modelling-in-AD): Valine, leucine and isoleucine biosynthesis
Organism: an organism or community that the file does not name
5 reactions.
The model file names no subsystems; reactions are grouped by the subsystem or pathway that their identifiers have in BiGG, VMH, KEGG or MetaCyc, so a group may be only a fragment of its pathway.

- H+ + 2-isopropyl-3-oxosuccinate → CO2 + 4MOP in the cytosol. 2-Oxo-4-methyl-3-carboxypentanoate decarboxylation, no gene assigned.
- H2O + Acetyl-CoA + 3-Methyl-2-oxobutanoate → 2-Isopropylmalate + CoA + H+ in the cytosol. acetyl-CoA:3-methyl-2-oxobutanoate C-acetyltransferase (thioester-hydrolysing, carboxymethyl-forming) (EC 4.1.3.12, 2.3.3.13), no gene assigned.
- 2-Aceto-2-hydroxybutanoate → (R)-3-Hydroxy-3-methyl-2-oxopentanoate in the cytosol. (S)-2-Aceto-2-hydroxybutanoate:NADP+ oxidoreductase (isomerizing) (EC 1.1.1.86, 5.4.99.3), no gene assigned.
- NADPH + H+ + (R)-3-Hydroxy-3-methyl-2-oxopentanoate → 2,3-Dihydroxy-3-methylvalerate + NADP in the cytosol. (R)-2,3-Dihydroxy-3-methylpentanoate:NADP+ oxidoreductase (isomerizing) (EC 1.1.1.86), no gene assigned.
- 2,3-Dihydroxy-3-methylvalerate → H2O + 3MOP in the cytosol. (R)-2,3-Dihydroxy-3-methylpentanoate hydro-lyase (EC 4.2.1.9), no gene assigned.